beta-Alanine Metabolism (SMP0439611)

Organism: Providencia stuartii ATCC 25827
Category: Metabolite Pathway / Metabolic
Propagated by homology from SMP0000915

Description:
Beta-Alanine metabolism starts as a product of aspartate metabolism. Aspartate is decarboxylated by aspartate 1-decarboxylase, releasing carbon dioxide and beta-alanine. Beta-Alanine is then metabolized through a pantothenate synthease resulting in pantothenic acid. Pantothenic acid then undergoes phosphorylation through an ATP-driven pantothenate kinase, resulting in D-4-phosphopantothenate. Pantothenate, vitamin B5, is a precursor for synthesis of 4'-phosphopantetheine moiety of coenzyme A and acyl carrier protein. Plants and microorganisms can synthesize pantothenate de novo, but animals must obtain it from diet. Enzymes of beta-alanine metabolism are targets for anti-microbial drugs.